One subsystem of 548.605 (emmamglass/ProbioticsAndWomensHealth), a genome-scale metabolic model of Klebsiella aerogenes: 3 reactions and 10 genes.
The model file names no subsystems; reactions are grouped by the subsystem or pathway that their identifiers have in BiGG, VMH, KEGG or MetaCyc, so a group may be only a fragment of its pathway.
Identifiers like eae:EAE_05065 are KEGG genes, often of other species, which seem to stand in for this genome's matching genes.

1. 5-phosphoribulose kinase, EC 2.7.1.19
   ATP + D-Ribulose5-phosphate <-> D-Ribulose 1,5-bisphosphate + ADP + H+  (cytosol)
   Genes: eae:EAE_05065

2. Transketolase, Putative, EC 2.2.1.1
   D-fructose-6-phosphate + Glyceraldehyde3-phosphate <-> D-Xylulose5-phosphate + D-Erythrose4-phosphate  (cytosol)
   Genes: apv:Apar_0129 or ear:CCG31253 or ear:CCG28820 or eae:EAE_02975 or ear:CCG31252

3. Sedoheptulose 1,7-Bisphosphate D-Glyceraldehyde-3-Phosphate-Lyase, EC 4.1.2.-, 4.1.2.13
   Glycerone-phosphate + D-Erythrose4-phosphate <-> Sedoheptulose 1,7-bisphosphate  (cytosol)
   Genes: kpn:KPN_03354 or ear:CCG32689 or ear:CCG32690 or eae:EAE_23670

Genes: eae:EAE_05065, apv:Apar_0129, ear:CCG31253, ear:CCG28820, eae:EAE_02975, ear:CCG31252, kpn:KPN_03354, ear:CCG32689, ear:CCG32690, eae:EAE_23670

Subsystem: Carbon fixation in photosynthetic organisms